Organism: Mus musculus
Category: Metabolic

Description
A triglyceride (TG, triacylglycerol, TAG, or triacylglyceride) is an ester derived from glycerol and three fatty acids. Triglycerides are the main constituents of body fat in humans and other animals, as well as vegetable fat. They are also present in the blood to enable the bidirectional transference of adipose fat and blood glucose from the liver, and are a major component of human skin oils (Wikipedia). De novo biosynthesis of triglycerides is also known as the phosphatidic acid pathway, and it is mainly associated with the liver and adipose tissue. All membrane-localized enzymes are coloured dark green in the image. First, dihydroxyacetone phosphate (or glycerone phosphate) from glycolysis is used by the cytosolic enzyme glycerol-3-phosphate dehydrogenase [NAD(+)] to synthesize sn-glycerol 3-phosphate. Second, the mitochondrial outer membrane enzyme glycerol-3-phosphate acyltransferase esterifies an acyl-group to the sn-1 position of sn-glycerol 3-phosphate to form 1-acyl-sn-glycerol 3-phosphate (lysophosphatidic acid or LPA). The next three steps are localized to the endoplasmic reticulum membrane. The enzyme 1-acyl-sn-glycerol-3-phosphate acyltransferase converts LPA into phosphatidic acid (1,2-diacyl-sn-glycerol 3-phosphate) by esterifying an acyl-group to the sn-2 position of the glycerol backbone. Next, magnesium-dependent phosphatidate phosphatase catalyzes the conversion of phosphatidic acid into diacylglycerol. Last, the enzyme diacylglycerol O-acyltransferase synthesizes triacylglycerol from diacylglycerol and a fatty acyl-CoA.

Proteins
Diacylglycerol O-acyltransferase 1 (Dgat1, Q9Z2A7); Glycerol-3-phosphate acyltransferase 1, mitochondrial (Gpam, Q61586); Phosphatidate phosphatase LPIN1 (Lpin1, Q91ZP3); 1-acyl-sn-glycerol-3-phosphate acyltransferase beta (Agpat2, Q8K3K7); Glycerol-3-phosphate dehydrogenase [NAD(+)], cytoplasmic (Gpd1, P13707)

Metabolites
Coenzyme A; DG(20:0/i-16:0/0:0); Dihydroxyacetone phosphate; Eicosanoyl-CoA; Glycerol 3-phosphate; Hydrogen Ion; Isohexadecanoyl-CoA; LPA(20:0/0:0); NAD; NADH; PA(20:0/i-16:0); Phosphate; TG(20:0/i-16:0/i-16:0); Water

Reactions
1. NADH + Dihydroxyacetone phosphate + Hydrogen Ion => NAD + Glycerol 3-phosphate; catalysed by Glycerol-3-phosphate dehydrogenase [NAD(+)], cytoplasmic (Gpd1)
2. Eicosanoyl-CoA + Glycerol 3-phosphate => Coenzyme A + LPA(20:0/0:0); catalysed by Glycerol-3-phosphate acyltransferase 1, mitochondrial (Gpam)
3. Transport: LPA(20:0/0:0) [Mitochondrial Outer Membrane] => LPA(20:0/0:0) [Endoplasmic Reticulum Membrane]
4. LPA(20:0/0:0) + Isohexadecanoyl-CoA => Coenzyme A + PA(20:0/i-16:0); catalysed by 1-acyl-sn-glycerol-3-phosphate acyltransferase beta (Agpat2)
5. PA(20:0/i-16:0) + Water => DG(20:0/i-16:0/0:0) + Phosphate; catalysed by Phosphatidate phosphatase LPIN1 (Lpin1)
6. Isohexadecanoyl-CoA + DG(20:0/i-16:0/0:0) => Coenzyme A + TG(20:0/i-16:0/i-16:0); catalysed by Diacylglycerol O-acyltransferase 1 (Dgat1)

Linked pathways
Glycolysis via Dihydroxyacetone phosphate

Pathway: De Novo Triacylglycerol Biosynthesis TG(20:0/i-16:0/i-16:0) (SMP0102089, PW103129)